EMBL GEMs Photobacterium damselae subsp damselae KC Na 1: genome-scale metabolic model of Photobacterium damselae subsp damselae KC Na 1
Built automatically with CarveMe from the RefSeq genome (Machado et al. 2018, PMID 30192979).

The model has 2068 reactions, 1396 metabolites and 955 genes. Metabolites by compartment: cytosol 831, periplasm 323, extracellular space 242.
The model file names no subsystems; reactions are grouped by the subsystem or pathway that their identifiers have in BiGG, VMH, KEGG or MetaCyc, so a group may be only a fragment of its pathway.

Subsystems (reactions, genes):
- Exchange and demand reactions: 240, 0
- Glycerophospholipid metabolism: 215, 24
- Transport, Outer Membrane Porin: 194, 6
- Transport, Inner Membrane: 180, 88
- Cofactor and Prosthetic Group Biosynthesis: 163, 162
- Nucleotide Salvage Pathway: 125, 75
- Cell Envelope Biosynthesis: 105, 41
- Alternate Carbon Metabolism: 78, 70
- Transport: 75, 100
- Membrane Lipid Metabolism: 57, 27
- Transport, extracellular: 51, 40
- Lipopolysaccharide Biosynthesis / Recycling: 41, 29
- Oxidative Phosphorylation: 39, 56
- Transport, Outer Membrane: 36, 14
- Inorganic Ion Transport and Metabolism: 35, 39
- Murein Recycling: 33, 30
- Arginine and proline metabolism: 26, 24
- Purine and Pyrimidine Biosynthesis: 24, 26
- Glycolysis / Gluconeogenesis: 22, 29
- Tyrosine, Tryptophan, and Phenylalanine Metabolism: 20, 20
- Reactions with no subsystem: 17, 17
- PHAs Metabolism: 16, 2
- Valine, leucine, and isoleucine metabolism: 15, 14
- Threonine and Lysine Metabolism: 15, 18
- Methionine Metabolism: 14, 16
- Pyruvate metabolism: 13, 19
- Citric Acid Cycle: 12, 19
- Cysteine Metabolism: 12, 28
- Nitrogen metabolism: 12, 12
- Pentose phosphate pathway: 12, 11
- Murein Biosynthesis: 12, 9
- Histidine metabolism: 11, 9
- Alanine and Aspartate Metabolism: 9, 11
- Glycine and Serine Metabolism: 9, 10
- 4 hydroxyphenylacetate catabolism: 7, 3
- Folate Metabolism: 7, 5
- Anaplerotic Reactions: 7, 8
- Lysine metabolism: 6, 3
- Aromatic Compounds Degradation, B Ketoadipate pathway: 5, 1
- Glutamate metabolism: 5, 11
- Vitamins and Cofactor Biosynthesis: 4, 2
- Methylglyoxal Metabolism: 4, 7
- Sulfur metabolism: 3, 3
- Fatty acid activation: 3, 2
- Fatty Acid Metabolism: 3, 4
- Carbohydrates and related molecules: 3, 1
- Glycine, serine, alanine, and threonine metabolism: 3, 3
- Mannan Metabolism: 3, 1
- NAD Metabolism: 3, 1
- Fatty Acid Degradation: 2, 2
- Butanoate metabolism: 2, 2
- Amino Acid Metabolism: 2, 2
- Nucleotides: 2, 1
- Glycerolipid metabolism: 2, 2
- Riboflavin metabolism: 2, 4
- Wood Ljungadhl Pathway: 2, 1
- Galactose metabolism: 2, 0
- Putative Transporters: 2, 2
- Nitrite metabolism: 2, 2
- Tyrosine metabolism: 2, 1
- Respiratory chain: 2, 5
- Biomass and maintenance functions: 2, 3
- Gluconeogenesis: 2, 1
- Respiration: 2, 1
- Benzoate degradation: 1, 1
- Carbohydrate Metabolism: 1, 1
- Nucleotides and nucleic acids: 1, 1
- IMP Biosynthesis: 1, 2
- ARG transport: 1, 2
- Glycine, serine and threonine metabolism: 1, 0
- Cellulose Metabolism: 1, 1
- Other Amino Acid Metabolism: 1, 3
- Alternate Carbon and Nitrogen source, Amines and Polyamines Metabolism: 1, 1
- Purine metabolism: 1, 1
- UTP/CTP de novo Synthesis: 1, 0
- Iron uptake and metabolism: 1, 3
- Glyoxylate and dicarboxylate metabolism: 1, 1
- Glyoxylate Metabolism: 1, 1
- Calvin cycle/Pentose phosphate pathway: 1, 1
- Glutathione metabolism: 1, 1
- Nucleotide Metabolism: 1, 1
- Polyprenyl Metabolism: 1, 1
- Inositol phosphate metabolism: 1, 0
- Other: 1, 0
- Nitrate Reduction Pathway: 1, 0
- TCA cycle: 1, 2
- Central Metabolism: 1, 1
- Redox Metabolism: 1, 1
- Vitamin B6 metabolism: 1, 1
- Oxidoreduction of electron transfer metabolites: 1, 1
- FUM transport: 1, 2
- Phosphate and sulfur: 1, 1
- Sulfur Cysteine and methionine metabolism: 1, 0
- Cofactor and Prosthetic Group Metabolism: 1, 3
- Nucleotide interconversion: 1, 0
- Thiamine metabolism: 1, 1
- Tryptophan metabolism: 1, 1
- UREA CYCLE: 1, 7

Biomass reaction Biomass reaction: 0.000215957 10-Formyltetrahydrofolate + 0.497466 L-Alanine + 0.000215957 S-Adenosyl-L-methionine + 0.286451 L-Arginine + 0.233442 L-Asparagine + 0.233442 L-Aspartate + 52.4155 ATP + 0.00504062 Calcium + 0.00504062 Chloride + 0.000557809 Coenzyme A + 9.68419e-05 Co2+ + 0.129292 CTP + 0.000686609 Cu2+ + 0.0886878 L-Cysteine + 0.0253397 DATP + 0.0261638 DCTP + 0.0261638 DGTP + 0.0253397 DTTP + 0.000215957 Flavin adenine dinucleotide oxidized + 0.00650293 Fe2+ + 0.00756142 Fe3+ + 0.254849 L-Glutamine + 0.254849 L-Glutamate + 0.59329 Glycine + 0.208303 GTP + 47.0666 H2O + 0.0917461 L-Histidine + 0.281354 L-Isoleucine + 0.189029 Potassium + 0.436303 L-Leucine + 0.332324 L-Lysine + 0.148832 L-Methionine + 0.00840103 Magnesium + 0.000215957 5,10-Methylenetetrahydrofolate + 0.000669178 Mn2+ + 9.68419e-05 Menaquinol 8 + 0.00177318 Nicotinamide adenine dinucleotide + 0.000432883 Nicotinamide adenine dinucleotide phosphate + 0.179414 L-Phenylalanine + 0.214074 L-Proline + 0.000215957 Pyridoxal 5'-phosphate + 0.000215957 Riboflavin + 0.208977 L-Serine + 0.004201 Sulfate + 0.000215957 5,6,7,8-Tetrahydrofolate + 0.000215957 Thiamine diphosphate + 0.245675 L-Threonine + 0.0550478 L-Tryptophan + 0.133541 L-Tyrosine + 0.0968419 Undecaprenyl-diphospho-N-acetylmuramoyl-(N-acetylglucosamine)-L-ala-D-glu-meso-2,6-diaminopimeloyl-D-ala-D-ala + 0.139553 UTP + 0.409798 L-Valine + 0.000330231 Zinc => 52.2462 ADP + 52.2462 H+ + 52.242 Phosphate + 0.749462 Diphosphate